WT_bin_22_pep (JianfengLiu1/Biohydrogen_GEMs_iMeta): Alternate Carbon and Nitrogen source, Dipeptide Metabolism
Organism: an organism or community that the file does not name
13 reactions and 2 genes.
The model file names no subsystems; reactions are grouped by the subsystem or pathway that their identifiers have in BiGG, VMH, KEGG or MetaCyc, so a group may be only a fragment of its pathway.

1. Aminopeptidase  Ala His
   L alaninylhistidine + H2O → L-Alanine + L-Histidine  (cytosol)
   Genes: WT_bin_22_GM000664 or WT_bin_22_GM001269

2. Aminopeptidase  Ala Leu
   L alaninylleucine + H2O → L-Alanine + L-Leucine  (cytosol)
   Genes: WT_bin_22_GM000664 or WT_bin_22_GM001269

3. Hydrolysis of Leucylleucine in the small intestine for cellular uptake, EC 3.4.13
   H2O + Leucylleucine ⇌ 2 L-Leucine  (cytosol)
   Genes: WT_bin_22_GM000664 or WT_bin_22_GM001269

4. Aminopeptidase  Ala Thr
   L alaninylthreonine + H2O → L-Alanine + L-Threonine  (cytosol)
   Genes: WT_bin_22_GM000664 or WT_bin_22_GM001269

5. Aminopeptidase  Ala Trp
   L alaninyltryptophan + H2O → L-Alanine + L-Tryptophan  (cytosol)
   Genes: WT_bin_22_GM000664 or WT_bin_22_GM001269

6. Aminopeptidase  Gly Gln
   L glycinylglutamine + H2O → L-Glutamine + Glycine  (cytosol)
   Genes: WT_bin_22_GM000664 or WT_bin_22_GM001269

7. Aminopeptidase  Gly Glu
   L glycinylglutamate + H2O → L-Glutamate + Glycine  (cytosol)
   Genes: WT_bin_22_GM000664 or WT_bin_22_GM001269

8. Aminopeptidase  Gly Met
   L Glycinylmethionine + H2O → Glycine + L-Methionine  (cytosol)
   Genes: WT_bin_22_GM000664 or WT_bin_22_GM001269

9. Aminopeptidase  Gly Ser
   L glycinylserine + H2O → Glycine + L-Serine  (cytosol)
   Genes: WT_bin_22_GM000664 or WT_bin_22_GM001269

10. Aminopeptidase  His Gly
   H2O + L histidinylglycine → Glycine + L-Histidine  (cytosol)
   Genes: WT_bin_22_GM000664 or WT_bin_22_GM001269

11. Aminopeptidase  His His
   H2O + L histidinylhistidine → 2 L-Histidine  (cytosol)
   Genes: WT_bin_22_GM000664 or WT_bin_22_GM001269

12. Hydrolysis of glycylycine for uptake
   Glycylglycine + H2O → 2 Glycine  (cytosol)
   Genes: WT_bin_22_GM000664 or WT_bin_22_GM001269

13. Hydrolysis of glycylphenylalanine, EC 3.4.11.2
   Glycylphenylalanine + H2O → Glycine + L-Phenylalanine  (cytosol)
   Genes: WT_bin_22_GM000664 or WT_bin_22_GM001269

Genes: WT_bin_22_GM000664, WT_bin_22_GM001269